A KEGG organism pathway
Organism: Janthinobacterium sp. LM6 (Prokaryotes > Bacteria > Betaproteobacteria > Janthinobacterium)
Derived from the reference map by orthology, which does not show that the pathway is active here.

[Reactions]
  Anthranilate => Anthraniloyl-CoA. ATP + Anthranilate + CoA <=> AMP + Diphosphate + Anthraniloyl-CoA (R00982, EC 6.2.1.32). Catalysed by 2-aminobenzoate-CoA ligase: BZG29_08035.
  Anthraniloyl-CoA => 2-Amino-5-oxocyclohex-1-enecarbonyl-CoA. Anthraniloyl-CoA + Oxygen + 2 NADH + 2 H+ <=> 2-Amino-5-oxocyclohex-1-enecarbonyl-CoA + H2O + 2 NAD+ (R03998, EC 1.14.13.40). Catalysed by anthraniloyl-CoA monooxygenase: BZG29_08040.
  Anthraniloyl-CoA => 2-Amino-5-oxocyclohex-1-enecarbonyl-CoA. Anthraniloyl-CoA + Oxygen + 2 NADPH + 2 H+ <=> 2-Amino-5-oxocyclohex-1-enecarbonyl-CoA + H2O + 2 NADP+ (R03999, EC 1.14.13.40). Catalysed by anthraniloyl-CoA monooxygenase: BZG29_08040.
  Phenol => 4-Hydroxybenzoate. 4-Hydroxybenzoate <=> Phenol + CO2 (R01238, EC 4.1.1.61). Catalysed by flavin prenyltransferase: BZG29_00735.
  Benzamide => Benzoate. Benzamide + H2O <=> Benzoate + Ammonia (R05590, EC 3.5.1.4). Catalysed by amidase: BZG29_15335, BZG29_10535.

This pathway is Aminobenzoate degradation - Janthinobacterium sp. LM6.
KEGG pathway jal00627
Class: Metabolism > Xenobiotics biodegradation and metabolism
